AGORA2 Helicobacter pylori Puno135: Miscellaneous
Organism: Helicobacter pylori Puno135
11 reactions and 22 genes.
Reactions are grouped by the subsystem they have in other AGORA2 strains.

- Amide + H2O <=> R total + Ammonium in the cytoplasm. Amide hydrolase, encoded by HPPN135_RS03630.
- 2,3-bisphosphonato-D-glycerate(5-) + ATP + H+ <=> ADP + Cyclic 2,3-bisphospho-D-glycerate + phosphate in the cytoplasm. cyclic 2,3-diphosphoglycerate synthase, encoded by HPPN135_RS02145.
- L-arginine + Glyceraldehyde 3-phosphate <=> H+ + L-N2-(2-Carboxyethyl)arginine + phosphate in the cytoplasm. D-Glyceraldehyde 3-phosphate phosphatase, encoded by WP_000346516.1 or HPPN135_RS03115.
- CO2 + H2O <=> H+ + Bicarbonate in the cytoplasm. Carboxylic Acid Dissociation (EC 4.2.1.1), encoded by WP_000643018.1 or HPPN135_RS00020 or HPPN135_RS05930 or WP_014537161.1 or WP_000650259.1.
- tRNA-Containing-N7-Methylguanine + S-Adenosyl-L-homocysteine + H+ <=> tRNA-Guanine + S-Adenosyl-L-methionine in the cytoplasm. S-Adenosyl-L-Methionine:tRNA Guanine N7-Methyltransferase; (EC 2.1.1.33), encoded by WP_000278718.1 or WP_000862785.1 or WP_001050897.1 or WP_014537153.1 or WP_001106944.1 or WP_042357019.1.
- N-Substituted-Aminoacyl-tRNA + H2O => N-Substituted-Amino-Acid + tRNA in the cytoplasm. Aminoacyl-tRNA Aminoacylhydrolase (EC 3.1.1.29), encoded by HPPN135_RS02390.
- 2-Hydroxymethylnaphthalene + NAD+ <=> 2-Naphthaldehyde + H+ + NADH in the cytoplasm. alcohol:NAD+ oxidoreductase, encoded by HPPN135_RS05495.
- 1-Hydroxymethylnaphthalene + NAD+ <=> 1-Naphthaldehyde + H+ + NADH in the cytoplasm. alcohol:NAD+ oxidoreductase, encoded by HPPN135_RS05495.
- Primary alcohol + NAD+ <=> Aldehyde + H+ + NADH in the cytoplasm. primary_alcohol:NAD+ oxidoreductase, encoded by HPPN135_RS05495.
- Hydrogen peroxide + methanol => formaldehyde + 2 H2O in the cytoplasm. Peroxidase (Multiple Substrates) (EC 1.11.1.21, 1.11.1.6, 1.11.1.7), encoded by HPPN135_RS02315 or WP_000247402.1 or HPPN135_RS04245 or WP_000719556.1 or WP_000961630.1.
- Secondary alcohol + NAD+ <=> H+ + Ketone + NADH in the cytoplasm. Secondary_alcohol:NAD+ oxidoreductase, encoded by HPPN135_RS05495.